Folate biosynthesis in Helicobacter pylori PMSS1
Subsystem of 1431450.3 (emmamglass/PATHGENN), a genome-scale metabolic model of Helicobacter pylori PMSS1. It holds 16 reactions and 14 genes.
The model file names no subsystems; reactions are grouped by the subsystem or pathway that their identifiers have in BiGG, VMH, KEGG or MetaCyc, so a group may be only a fragment of its pathway.
The model names genes by KEGG entries, such as hpb:HELPY_0945. These are probably homologs, not this organism's own genes.

1. Gtp 8,9-Hydrolase (rxn00302_c), EC 3.5.4.16
   GTP + H2O => Formamidopyrimidine nucleoside triphosphate + H+  (cytosol)
   Genes: hpb:HELPY_0945 or wsu:WS2117 or hpg:HPG27_877

2. Formamidopyrimidine Nucleoside Triphosphate Amidohydrolase (rxn03419_c), EC 3.5.4.16
   H2O + Formamidopyrimidine nucleoside triphosphate <=> Formate + 2,5-Diaminopyrimidine nucleoside triphosphate + H+  (cytosol)
   Genes: hpb:HELPY_0945 or wsu:WS2117 or hpg:HPG27_877

3. 2,5-Diaminopyrimidine Nucleoside Triphosphate Mutase (rxn03421_c), EC 3.5.4.16
   2,5-Diaminopyrimidine nucleoside triphosphate <=> 2,5-Diamino-6-(5'-triphosphoryl-3',4'-trihydroxy-2'-oxopentyl)- amino-4-oxopyrimidine  (cytosol)
   Genes: hpb:HELPY_0945 or wsu:WS2117 or hpg:HPG27_877

4. 2-Amino-4-Hydroxy-6-(Erythro-1,2,3-Trihydroxypropyl) Dihydropteridine Triphosphate Hydrolase (rxn03174_c), EC 3.5.4.16
   2,5-Diamino-6-(5'-triphosphoryl-3',4'-trihydroxy-2'-oxopentyl)- amino-4-oxopyrimidine => 7,8-Dihydroneopterin 3'-triphosphate + H2O  (cytosol)
   Genes: hpb:HELPY_0945 or wsu:WS2117 or hpg:HPG27_877

5. 2-Amino-4-Hydroxy-6-(Erythro-1,2,3-Trihydroxypropyl) Dihydropteridine Triphosphate Lyase (rxn02986_c), EC 4.2.3.12
   7,8-Dihydroneopterin 3'-triphosphate <=> Triphosphate + 6-Pyruvoyltetrahydropterin  (cytosol)
   Genes: hpye:HPOKI154_00385 or hpb:HELPY_0916

6. 7,8-Dihydroneopterin 3'-Triphosphate Acetaldehyde-Lyase (6-Carboxy-5,6,7,8-Tetrahydropterin And Triphosphate-Forming) (rxn16806_c), EC 4.1.2.50
   H2O + 7,8-Dihydroneopterin 3'-triphosphate <=> 2-amino-4-oxo-3,4,5,6,7,8-hexahydropteridine-6-carboxylate + Acetaldehyde + H+ + Triphosphate  (cytosol)
   Genes: hpye:HPOKI154_00385 or hpb:HELPY_0916

7. Dihydroneopterin triphosphate pyrophosphatase (rxn03173_c), EC 3.6.1.-, 3.6.1.67
   H2O + 7,8-Dihydroneopterin 3'-triphosphate => Dihydroneopterin phosphate + PPi + H+  (cytosol)
   Genes: rev:HUE57_15185

8. Molybdenum Cofactor Biosynthesis Protein 1 (rxn24829_c), EC 4.1.99.18
   H2O + GTP => 8-amino-2,12,12-trihydroxy-4,4a,5a,6,9,10,11,11a,12,12a-decahydro-[1,3,2]dioxaphosphinino[4',5':5,6]pyrano[3,2-g]pteridine 2-oxide + PPi + H+  (cytosol)
   Genes: msd:MYSTI_03717 or hpyb:HPOKI102_03200

9. 7-carboxy-7-carbaguanine:ammonia ligase (ADP-forming) (rxn16824_c), EC 6.3.4.20
   2-amino-4-oxo-4,7-dihydro-3H-pyrrolo[2,3-d]pyrimidine-5-carboxylate + ATP + NH3 => 7-Cyano-7-deazaguanine + H2O + ADP + Phosphate + H+  (cytosol)
   Genes: hpyb:HPOKI102_03820

10. Dihydroneopterin Aldolase (rxn30368_c), EC 4.1.2.25
   Dihydroneopterin <=> Glycolaldehyde + 6-hydroxymethyl dihydropterin  (cytosol)
   Genes: hpg:HPG27_1434

11. 2-amino-4-hydroxy-6-hydroxymethyldihydropteridine diphosphokinase (rxn30396_c), EC 2.7.6.3
   6-hydroxymethyl dihydropterin + ATP <=> AMP + 2-Amino-4-hydroxy-6-hydroxymethyl-7-8-dihydropteridinediphosphate + 2 H+  (cytosol)
   Genes: hpg:HPG27_392

12. (2-amino-4-hydroxy-7,8-dihydropteridin-6-yl)methyl-diphosphate:4-aminobenzoate 2-amino-4-hydroxydihydropteridine-6-methenyltransferase (rxn30380_c), EC 2.5.1.15
   ABEE + 2-Amino-4-hydroxy-6-hydroxymethyl-7-8-dihydropteridinediphosphate => PPi + Dihydropteroate  (cytosol)
   Genes: heb:U063_0115

13. 7,8-dihydrofolate synthetase (rxn19488_c), EC 6.3.2.12, 6.3.2.17
   Dihydropteroate + ATP + L-Glutamate => Dihydrofolate + ADP + Phosphate + H+  (cytosol)
   Genes: hpe:HPELS_08060

14. 2-Amino-4-hydroxy-6-hydroxymethyl-7,8-dihydropteridine:4- (rxn30369_c), EC 2.5.1.15
   ABEE + 6-hydroxymethyl dihydropterin <=> H2O + Dihydropteroate  (cytosol)
   Genes: heb:U063_0115

15. Aminodeoxychorismate Synthase (rxn20499_c), EC 2.6.1.85
   L-Glutamine + Chorismate <=> ADC + L-Glutamate  (cytosol)
   Genes: hpyi:K750_03040

16. Aminodeoxychorismate Lyase (rxn19071_c), EC 4.1.3.38
   ADC => Pyruvate + H+ + ABEE  (cytosol)
   Genes: hpyi:K750_03040

Genes: hpb:HELPY_0945, wsu:WS2117, hpg:HPG27_877, hpg:HPG27_392, hpye:HPOKI154_00385, hpb:HELPY_0916, hpe:HPELS_08060, msd:MYSTI_03717, hpyb:HPOKI102_03200, rev:HUE57_15185, heb:U063_0115, hpyb:HPOKI102_03820, hpg:HPG27_1434, hpyi:K750_03040